Thiamine metabolism in an organism or community that the file does not name
Subsystem of SR_RA_Cellulose (itsamit/BovineGut), a genome-scale metabolic model of an organism or community that the file does not name. It holds 19 reactions and 12 genes.
The model file names no subsystems; reactions are grouped by the subsystem or pathway that their identifiers have in BiGG, VMH, KEGG or MetaCyc, so a group may be only a fragment of its pathway.

reaction | equation | compartment | EC | gene rule | PMID
ATP thiamine diphosphotransferase | Thiamin + ATP ⇌ TPP + AMP + H+ | c0sr | 2.7.6.2 | fig|6666666.1104745.peg.1676 | -
Thiamin hydrolase | H2O + Thiamin → 4-Methyl-5--2-hydroxyethyl-thiazole + H+ + Toxopyrimidine | c0sr | 3.5.99.2 | fig|6666666.1104745.peg.1388 | -
ATP:4-amino-5-hydroxymethyl-2-methylpyrimidine 5-phosphotransferase | Toxopyrimidine + ATP ⇌ 4-Amino-5-phosphomethyl-2-methylpyrimidine + ADP + H+ | c0sr | 2.7.1.49 | fig|6666666.1104745.peg.2731 | -
ATP:4-amino-2-methyl-5-phosphomethylpyrimidine phosphotransferase | ATP + H+ + 4-Amino-5-phosphomethyl-2-methylpyrimidine → ADP + 4-Amino-2-methyl-5-diphosphomethylpyrimidine | c0sr | 2.7.4.7 | fig|6666666.1104745.peg.2731 | -
2 methyl 4 amino 5 hydroxymethylpyrimidine diphosphate 4 methyl 5 2 phosphoethyl thiazole 2 methyl 4 aminopyridine 5 methenyltransferase | 4-Methyl-5--2-phosphoethyl-thiazole + 4-Amino-2-methyl-5-diphosphomethylpyrimidine ⇌ Thiamine phosphate + PPi | c0sr | 2.5.1.3 | fig|6666666.1104745.peg.2732 | -
thiamin monophosphate phosphohydrolase | Phosphate + H+ + Thiamin ⇌ H2O + Thiamine phosphate | c0sr | 3.1.3.-, 3.1.3.100, 3.1.3.2 | - | -
ATP:4-methyl-5-(2-hydroxyethyl)-thiazole 2-phosphotransferase | ATP + 4-Methyl-5--2-hydroxyethyl-thiazole ⇌ ADP + H+ + 4-Methyl-5--2-phosphoethyl-thiazole | c0sr | 2.7.1.50 | fig|6666666.1104745.peg.2733 | -
1-Deoxy-D-xylulose-5-phosphate pyruvate-lyase (carboxylating) | Pyruvate + H+ + Glyceraldehyde3-phosphate → CO2 + 1-deoxy-D-xylulose5-phosphate | c0sr | 2.2.1.7 | fig|6666666.1104745.peg.520 or fig|6666666.1104745.peg.449 | -
thiC (gene name) | S-Adenosyl-L-methionine + AIR → Formate + L-Methionine + H+ + 4-Amino-5-phosphomethyl-2-methylpyrimidine + 5'-Deoxyadenosine | c0sr | 4.1.99.17 | - | -
ATP thiamine diphosphotransferase | Thiamin + ATP ⇌ TPP + AMP + H+ | c0ra | 2.7.6.2 | fig|6666666.1104744.peg.1973 | -
1-Deoxy-D-xylulose-5-phosphate pyruvate-lyase (carboxylating) | Pyruvate + H+ + Glyceraldehyde3-phosphate → CO2 + 1-deoxy-D-xylulose5-phosphate | c0ra | 2.2.1.7 | fig|6666666.1104744.peg.984 or fig|6666666.1104744.peg.2125 | -
thiamin monophosphate phosphohydrolase | Phosphate + H+ + Thiamin ⇌ H2O + Thiamine phosphate | c0ra | 3.1.3.-, 3.1.3.100, 3.1.3.2 | - | -
2 methyl 4 amino 5 hydroxymethylpyrimidine diphosphate 4 methyl 5 2 phosphoethyl thiazole 2 methyl 4 aminopyridine 5 methenyltransferase | 4-Methyl-5--2-phosphoethyl-thiazole + 4-Amino-2-methyl-5-diphosphomethylpyrimidine ⇌ Thiamine phosphate + PPi | c0ra | 2.5.1.3 | fig|6666666.1104744.peg.2333 | -
Thiamin hydrolase | H2O + Thiamin → 4-Methyl-5--2-hydroxyethyl-thiazole + Toxopyrimidine | c0ra | 3.5.99.2 | - | -
ATP:4-amino-5-hydroxymethyl-2-methylpyrimidine 5-phosphotransferase | Toxopyrimidine + ATP ⇌ 4-Amino-5-phosphomethyl-2-methylpyrimidine + ADP + H+ | c0ra | 2.7.1.49 | fig|6666666.1104744.peg.2334 | -
ATP:4-amino-2-methyl-5-phosphomethylpyrimidine phosphotransferase | ATP + H+ + 4-Amino-5-phosphomethyl-2-methylpyrimidine ⇌ ADP + 4-Amino-2-methyl-5-diphosphomethylpyrimidine | c0ra | 2.7.4.7 | fig|6666666.1104744.peg.2334 | -
thiC (gene name) | S-Adenosyl-L-methionine + AIR ⇌ 2 CO + Formate + L-Methionine + H+ + 4-Amino-5-phosphomethyl-2-methylpyrimidine + 2 5'-Deoxyadenosine | c0ra | 4.1.99.17 | - | -
rxn40428_c0ra | Pyridoxal phosphate + L-Histidine ⇌ 4-Amino-5-phosphomethyl-2-methylpyrimidine | c0ra | - | - | -
ATP:4-methyl-5-(2-hydroxyethyl)-thiazole 2-phosphotransferase | ATP + 4-Methyl-5--2-hydroxyethyl-thiazole → ADP + H+ + 4-Methyl-5--2-phosphoethyl-thiazole | c0ra | 2.7.1.50 | - | -